One subsystem of KBase model GCF_000279145.1, a genome-scale metabolic model of Melioribacter roseus P3M-2: 17 reactions and 13 genes.
The model file names no subsystems; reactions are grouped by the subsystem or pathway that their identifiers have in BiGG, VMH, KEGG or MetaCyc, so a group may be only a fragment of its pathway.

reaction | equation | compartment | EC | gene rule | PMID
Proline dehydrogenase | FAD + L-Proline <-> FADH2 + 1-Pyrroline-5-carboxylate | cytosol | 1.5.99.8 | MROS_RS00310 | -
L-Proline:NADP+ 5-oxidoreductase | NADP + L-Proline <-> NADPH + 2 H+ + 1-Pyrroline-5-carboxylate | cytosol | 1.5.1.2 | MROS_RS01225 | -
L-Proline:NAD+ 5-oxidoreductase | NAD + L-Proline <-> NADH + 2 H+ + 1-Pyrroline-5-carboxylate | cytosol | 1.5.1.2 | MROS_RS01225 | -
N2-Acetyl-L-ornithine:2-oxoglutarate aminotransferase | 2-Oxoglutarate + N-Acetylornithine <-> L-Glutamate + 2-Acetamido-5-oxopentanoate | cytosol | 2.6.1.11 | MROS_RS00855 | -
ATP:L-glutamate 5-phosphotransferase | ATP + L-Glutamate <-> ADP + L-Glutamyl 5-phosphate | cytosol | 2.7.2.11 | MROS_RS06610 | -
L-glutamate-5-semialdehyde:NADP+ 5-oxidoreductase (phosphorylating) | NADPH + H+ + L-Glutamyl 5-phosphate -> NADP + Phosphate + L-Glutamate5-semialdehyde | cytosol | 1.2.1.41 | MROS_RS06605 | -
L-glutamate 5-semialdehyde dehydratase (spontaneous) | L-Glutamate5-semialdehyde -> H2O + H+ + 1-Pyrroline-5-carboxylate | cytosol | - | - | -
L-Ornithine:2-oxo-acid aminotransferase | 2-Oxoglutarate + Ornithine <-> L-Glutamate + L-Glutamate5-semialdehyde | cytosol | 2.6.1.13 | MROS_RS08550 | -
Acetyl-CoA:L-glutamate N-acetyltransferase | Acetyl-CoA + L-Glutamate -> CoA + H+ + N-Acetyl-L-glutamate | cytosol | 2.3.1.1 | MROS_RS04760 | -
N2-Acetyl-L-ornithine:L-glutamate N-acetyltransferase | L-Glutamate + N-Acetylornithine <-> Ornithine + N-Acetyl-L-glutamate | cytosol | 2.3.1.35 | MROS_RS04760 | -
Carbamoyl-phosphate:L-ornithine carbamoyltransferase | Ornithine + Carbamoylphosphate -> Phosphate + H+ + Citrulline | cytosol | 2.1.3.3 | MROS_RS00800 | -
L-ornithine carboxy-lyase (putrescine-forming) | Ornithine + H+ -> CO2 + Putrescine | cytosol | 4.1.1.17 | - | -
ATP:N-acetyl-L-glutamate 5-phosphotransferase | ATP + N-Acetyl-L-glutamate <-> ADP + n-acetylglutamyl-phosphate | cytosol | 2.7.2.8 | MROS_RS04755 | -
N-acetyl-L-glutamate-5-semialdehyde:NADP+ 5-oxidoreductase (phosphrylating) | NADPH + H+ + n-acetylglutamyl-phosphate -> NADP + Phosphate + 2-Acetamido-5-oxopentanoate | cytosol | 1.2.1.38 | MROS_RS04765 and MROS_RS00870 | -
L-Glutamate 5-semialdehyde:NAD+ oxidoreductase | H2O + NAD + L-Glutamate5-semialdehyde -> NADH + L-Glutamate + 2 H+ | cytosol | 1.2.1.88, 1.5.1.12 | MROS_RS06220 | -
trans-4-Hydroxy-L-proline:(acceptor) oxidoreductase | FAD + trans-4-Hydroxy-L-proline <-> FADH2 + 3-Hydroxy-L-1-pyrroline-5-carboxylate | cytosol | 1.5.-.- | MROS_RS00310 | -
Agmatine amidinohydrolase | H2O + Agmatine -> Urea + Putrescine | cytosol | 3.5.3.11 | MROS_RS13975 | -

Genes: MROS_RS06610, MROS_RS04760, MROS_RS00310, MROS_RS00855, MROS_RS04755, MROS_RS01225, MROS_RS13975, MROS_RS06605, MROS_RS08550, MROS_RS04765, MROS_RS00870, MROS_RS06220, MROS_RS00800

Subsystem: Arginine and proline metabolism